Pyrimidine metabolism in Midichloria mitochondrii (strain IricVA)
Subsystem of Path2Models BMID000000141706, a genome-scale metabolic model of Midichloria mitochondrii (strain IricVA). It holds 53 reactions and 39 genes.
The model assigns no subsystems; reactions are grouped by the KEGG pathway of their KEGG reaction, so a group may be only a fragment of its pathway. Arrows are two-way because the pipeline did not curate directions.

1. ATP:UMP phosphotransferase, EC 2.7.4.14, 2.7.4.22, 2.7.4.25, 2.7.4.4
   UDP + ADP <-> ATP + UMP(2-)  (intracellular)
   Genes: midi_00656 or midi_00584 or MetaCyc_GI3H_584_MONOMER or MetaCyc_GI3H_656_MONOMER

2. ATP:uridine 5'-phosphotransferase, EC 2.7.1.48
   H(+) + ADP + UMP(2-) <-> uridine + ATP  (intracellular)
   Genes: midi_01086 or MetaCyc_GI3H_1085_MONOMER

3. UTP:uridine 5'-phosphotransferase, EC 2.7.1.48
   2 H(+) + UDP + UMP(2-) <-> UTP (3-) + uridine  (intracellular)
   Genes: midi_01086

4. GTP:uridine 5'-phosphotransferase, EC 2.7.1.48
   H(+) + uridine + GTP <-> H(+) + GDP(2-) + UMP(2-)  (intracellular)
   Genes: midi_01086 or MetaCyc_GI3H_1085_MONOMER

5. GTP:cytidine 5'-phosphotransferase, EC 2.7.1.-, 2.7.1.48
   H(+) + cytidine + GTP <-> H(+) + GDP(2-) + CMP  (intracellular)
   Genes: midi_01086

6. ITP:uridine 5'-phosphotransferase, EC 2.7.1.48
   2 H(+) + UMP(2-) + IDP <-> uridine + ITP(3-)  (intracellular)
   Genes: midi_01086

7. ITP:cytidine 5'-phosphotransferase, EC 2.7.1.48
   2 H(+) + CMP + IDP <-> cytidine + ITP(3-)  (intracellular)
   Genes: midi_01086

8. ATP:cytidine 5'-phosphotransferase, EC 2.7.1.-, 2.7.1.48, 2.7.1.76
   H(+) + CMP + ADP <-> ATP + cytidine  (intracellular)
   Genes: midi_01086

9. UTP:cytidine 5'-phosphotransferase, EC 2.7.1.48
   2 H(+) + UDP + CMP <-> UTP (3-) + cytidine  (intracellular)
   Genes: midi_01086

10. dATP:cytidine 5'-phosphotransferase, EC 2.7.1.48
   H(+) + CMP + dADP <-> dATP + cytidine  (intracellular)
   Genes: midi_01086

11. dGTP:cytidine 5'-phosphotransferase, EC 2.7.1.48
   2 H(+) + CMP + dGDP <-> cytidine + dGTP(3-)  (intracellular)
   Genes: midi_01086

12. dTTP:cytidine 5'-phosphotransferase, EC 2.7.1.48
   2 H(+) + dTDP + CMP <-> cytidine + dTTP(3-)  (intracellular)
   Genes: midi_01086

13. dCTP:cytidine 5'-phosphotransferase, EC 2.7.1.48
   2 H(+) + CMP + dCDP <-> cytidine + dCTP(3-)  (intracellular)
   Genes: midi_01086

14. dUTP:cytidine 5'-phosphotransferase, EC 2.7.1.48
   2 H(+) + CMP + dUDP <-> cytidine + dUTP(3-)  (intracellular)
   Genes: midi_01086

15. Cytidine aminohydrolase, EC 3.5.4.5
   H(+) + H2O + cytidine <-> NH4(+) + uridine  (intracellular)

16. UTP:ammonia ligase (ADP-forming), EC 6.3.4.2
   2 H(+) + CTP(3-) + ADP + phosphate <-> UTP (3-) + NH4(+) + ATP  (intracellular)
   Genes: midi_00708

17. dCMP aminohydrolase, EC 3.5.4.12, 3.5.4.14
   H(+) + H2O + dCMP(2-) <-> NH4(+) + dUMP  (intracellular)
   Genes: midi_00854 or MetaCyc_GI3H_853_MONOMER

18. 5,10-methylenetetrahydrofolate,NADPH:dUMP C-methyltransferase, EC 2.1.1.148
   H(+) + (6R)-5,10-methylenetetrahydrofolate + dUMP + NADPH <-> dTMP + NADP(+) + (6S)-5,6,7,8-tetrahydrofolate  (intracellular)
   Genes: midi_00610 or MetaCyc_GI3H_610_MONOMER

19. ATP:dTMP phosphotransferase, EC 2.7.4.12, 2.7.4.9
   dTDP + ADP <-> dTMP + ATP  (intracellular)
   Genes: midi_00216 or MetaCyc_GI3H_217_MONOMER

20. 5,10-Methylenetetrahydrofolate:dUMP C-methyltransferase, EC 2.1.1.45
   (6R)-5,10-methylenetetrahydrofolate + dUMP <-> dTMP + dihydrofolate(2-)  (intracellular)

21. ATP:thymidine 5'-phosphotransferase, EC 2.7.1.21
   H(+) + dTMP + ADP <-> ATP + thymidine  (intracellular)

22. thymidine:phosphate deoxy-alpha-D-ribosyltransferase, EC 2.4.2.2, 2.4.2.4
   thymidine + phosphate <-> thymine + 2-deoxy-alpha-D-ribose 1-phosphate(2-)  (intracellular)

23. NADPH:oxidized-thioredoxin oxidoreductase, EC 1.6.4.5, 1.8.1.9
   H(+) + thioredoxin disulfide + NADPH <-> thioredoxin + NADP(+)  (intracellular)
   Genes: midi_00573 or midi_00852 or MetaCyc_GI3H_851_MONOMER

24. 2'-Deoxyuridine 5'-diphosphate:oxidized-thioredoxin 2'-oxidoreductase, EC 1.17.4.1
   thioredoxin + UDP <-> thioredoxin disulfide + H2O + dUDP  (intracellular)
   Genes: midi_00359 or midi_00481 or MetaCyc_GI3H_359_MONOMER or MetaCyc_GI3H_481_MONOMER

25. dUTP:uridine 5'-phosphotransferase, EC 2.7.1.48
   2 H(+) + dUDP + UMP(2-) <-> uridine + dUTP(3-)  (intracellular)
   Genes: midi_01086

26. dUTP nucleotidohydrolase, EC 3.6.1.19, 3.6.1.23
   H2O + dUTP(3-) <-> H(+) + diphosphate(3-) + dUMP  (intracellular)
   Genes: midi_01135 or MetaCyc_GI3H_1134_MONOMER

27. ATP:dUMP phosphotransferase, EC 2.7.4.14, 2.7.4.22, 2.7.4.25, 2.7.4.4, 2.7.4.9, 2.7.4.-
   dUDP + ADP <-> dUMP + ATP  (intracellular)
   Genes: midi_00216

28. UTP:RNA uridylyltransferase, EC 2.7.7.48, 2.7.7.52, 2.7.7.6
   diphosphate(3-) + A 3'-phosphopolynucleotide <-> UTP (3-) + A 3'-phosphopolynucleotide  (intracellular)
   Genes: midi_00010 or midi_00046 or midi_00505 or midi_00506

29. polyribonucleotide:phosphate uridylyltransferase, EC 2.7.7.8
   UDP + A 3'-phosphopolynucleotide <-> A 3'-phosphopolynucleotide + phosphate  (intracellular)
   Genes: midi_00455

30. CTP:RNA cytidylyltransferase (DNA-directed), EC 2.7.7.48, 2.7.7.6
   A 3'-phosphopolynucleotide + CTP(3-) <-> diphosphate(3-) + A 3'-phosphopolynucleotide  (intracellular)
   Genes: midi_00010 or midi_00046 or midi_00505 or midi_00506

31. polyribonucleotide:phosphate cytidylyltransferase, EC 2.7.7.8
   CDP + A 3'-phosphopolynucleotide <-> A 3'-phosphopolynucleotide + phosphate  (intracellular)
   Genes: midi_00455

32. Deoxycytidine triphosphate:DNA deoxynucleotidyltransferase (DNA-directed), EC 2.7.7.7
   diphosphate(3-) + DNA <-> dCTP(3-) + DNA  (intracellular)
   Genes: midi_00156 or midi_00357 or midi_00603 or midi_00638 or midi_00640 or midi_00879 or midi_01006 or midi_01164

33. dCTP:uridine 5'-phosphotransferase, EC 2.7.1.48
   2 H(+) + dCDP + UMP(2-) <-> uridine + dCTP(3-)  (intracellular)
   Genes: midi_01086

34. ATP:dCDP phosphotransferase, EC 2.7.4.6
   H(+) + ATP + dCDP <-> dCTP(3-) + ADP  (intracellular)
   Genes: midi_00098 or MetaCyc_GI3H_99_MONOMER

35. dCTP aminohydrolase, EC 3.5.4.13, 3.5.4.14
   H(+) + H2O + dCTP(3-) <-> NH4(+) + dUTP(3-)  (intracellular)
   Genes: MetaCyc_GI3H_1134_MONOMER

36. ATP:dUDP phosphotransferase, EC 2.7.4.6
   H(+) + ATP + dUDP <-> dUTP(3-) + ADP  (intracellular)
   Genes: midi_00098 or MetaCyc_GI3H_99_MONOMER

37. Cytosine aminohydrolase, EC 3.5.4.1
   H(+) + H2O + cytosine <-> NH4(+) + uracil  (intracellular)
   Genes: MetaCyc_GI3H_1037_MONOMER

38. UMP:diphosphate phospho-alpha-D-ribosyltransferase, EC 2.4.2.9
   uracil + 5-phosphoribosyl diphosphate <-> diphosphate(3-) + UMP(2-)  (intracellular)

39. deoxythymidine triphosphate:DNA deoxynucleotidyltransferase (DNA-directed), EC 2.7.7.7
   diphosphate(3-) + DNA <-> dTTP(3-) + DNA  (intracellular)
   Genes: midi_00156 or midi_00357 or midi_00603 or midi_00638 or midi_00640 or midi_00879 or midi_01006 or midi_01164

40. dTTP:uridine 5'-phosphotransferase, EC 2.7.1.48
   2 H(+) + dTDP + UMP(2-) <-> uridine + dTTP(3-)  (intracellular)
   Genes: midi_01086

41. ATP:dTDP phosphotransferase, EC 2.7.4.6
   H(+) + dTDP + ATP <-> dTTP(3-) + ADP  (intracellular)
   Genes: midi_00098

42. dATP:uridine 5'-phosphotransferase, EC 2.7.1.48
   H(+) + dADP + UMP(2-) <-> dATP + uridine  (intracellular)
   Genes: midi_01086

43. dGTP:uridine 5'-phosphotransferase, EC 2.7.1.48
   2 H(+) + dGDP + UMP(2-) <-> uridine + dGTP(3-)  (intracellular)
   Genes: midi_01086

44. Uridine:phosphate alpha-D-ribosyltransferase, EC 2.4.2.2, 2.4.2.3
   uridine + phosphate <-> uracil + alpha-D-ribose 1-phosphate(2-)  (intracellular)

45. ATP:UDP phosphotransferase, EC 2.7.4.6
   H(+) + UDP + ATP <-> UTP (3-) + ADP  (intracellular)
   Genes: midi_00098 or MetaCyc_GI3H_99_MONOMER

46. UTP:L-glutamine amido-ligase (ADP-forming), EC 6.3.4.2
   2 H(+) + CTP(3-) + ADP + L-glutamate + phosphate <-> UTP (3-) + H2O + ATP + L-glutamine zwitterion  (intracellular)
   Genes: midi_00708 or MetaCyc_GI3H_708_MONOMER

47. UTP phosphohydrolase, EC 3.1.3.31, 3.1.3.8, 3.6.1.15, 3.6.1.28, 3.6.1.3, 3.6.1.39, 3.6.1.5, 3.6.1.6, 3.6.1.9, 3.6.3.44, 3.6.4.1, 3.6.4.12, 3.6.4.13, 3.6.4.2, 3.6.4.8, 3.6.4.9
   H(+) + H(+) + UDP + phosphate <-> UTP (3-) + H2O  (intracellular)

48. 2'-Deoxycytidine diphosphate:oxidized-thioredoxin 2'-oxidoreductase, EC 1.17.4.1
   thioredoxin + CDP <-> thioredoxin disulfide + H2O + dCDP  (intracellular)
   Genes: midi_00359 or midi_00481

49. ATP:dCMP phosphotransferase, EC 2.7.4.14, 2.7.4.25, 2.7.4.-
   dCDP + ADP <-> dCMP(2-) + ATP  (intracellular)
   Genes: midi_00584 or MetaCyc_GI3H_584_MONOMER

50. dCDP nucleotidohydrolase, EC 3.6.1.12, 3.6.1.15, 3.6.1.19, 3.6.1.6, 3.6.1.9
   H2O + dCDP <-> H(+) + dCMP(2-) + phosphate  (intracellular)
   Genes: midi_00584

51. ATP:CDP phosphotransferase, EC 2.7.4.3, 2.7.4.6
   H(+) + CDP + ATP <-> CTP(3-) + ADP  (intracellular)
   Genes: midi_00098 or MetaCyc_GI3H_99_MONOMER

52. CTP phosphohydrolase, EC 3.1.3.2, 3.1.3.8, 3.1.4.16, 3.1.4.37, 3.6.1.15, 3.6.1.28, 3.6.1.3, 3.6.1.5, 3.6.1.6, 3.6.1.9, 3.6.3.44, 3.6.4.1, 3.6.4.12, 3.6.4.13, 3.6.4.2, 3.6.4.8, 3.6.4.9
   H2O + CTP(3-) <-> H(+) + CDP + phosphate  (intracellular)

53. ATP:CMP phosphotransferase, EC 2.7.4.14, 2.7.4.25, 2.7.4.3
   CDP + ADP <-> ATP + CMP  (intracellular)
   Genes: midi_00584 or MetaCyc_GI3H_584_MONOMER